S44_minglc_871_04-11-2021 (andreas-wagner-uzh/community-assembly-2022): genome-scale metabolic model of an organism or community that the file does not name
File S44_minglc_871_04-11-2021.xml in the GitHub repository andreas-wagner-uzh/community-assembly-2022.

The model has 2163 reactions, 5616 metabolites and 0 genes. Metabolites by compartment: cytosol 4836, periplasm 447, extracellular space 333.
The model file names no subsystems; reactions are grouped by the subsystem or pathway that their identifiers have in BiGG, VMH, KEGG or MetaCyc, so a group may be only a fragment of its pathway.

Subsystems (reactions, genes):
- Transport: 775, 0
- Reactions with no subsystem: 732, 0
- Exchange and demand reactions: 314, 0
- Purine metabolism: 15, 0
- Tyrosine metabolism: 13, 0
- Glyoxylate and dicarboxylate metabolism: 11, 0
- Benzoate degradation: 9, 0
- Arginine and proline metabolism: 9, 0
- Glycine, serine and threonine metabolism: 9, 0
- Histidine metabolism: 8, 0
- Pentose phosphate pathway: 8, 0
- Phenylpropanoid biosynthesis: 8, 0
- Phenylalanine metabolism: 7, 0
- Ascorbate and aldarate metabolism: 7, 0
- Lysine degradation: 7, 0
- Pantothenate and CoA biosynthesis: 7, 0
- Nicotinate and nicotinamide metabolism: 7, 0
- beta-Alanine metabolism: 7, 0
- Folate biosynthesis: 7, 0
- Pentose and glucuronate interconversions: 7, 0
- Pyruvate metabolism: 6, 0
- Aminobenzoate degradation: 6, 0
- Glycerophospholipid metabolism: 6, 0
- Glycolysis / Gluconeogenesis: 6, 0
- Fructose and mannose metabolism: 6, 0
- Cysteine and methionine metabolism: 6, 0
- Caffeine metabolism: 6, 0
- Pyrimidine metabolism: 6, 0
- Sulfur metabolism: 5, 0
- Tryptophan metabolism: 5, 0
- Porphyrin and chlorophyll metabolism: 5, 0
- Phenylalanine, tyrosine and tryptophan biosynthesis: 5, 0
- Propanoate metabolism: 4, 0
- Xylene degradation: 4, 0
- Butanoate metabolism: 4, 0
- Retinol metabolism: 4, 0
- Vitamin B6 metabolism: 4, 0
- One carbon pool by folate: 4, 0
- Steroid hormone biosynthesis: 4, 0
- Lysine biosynthesis: 4, 0
- Thiamine metabolism: 3, 0
- Carotenoid biosynthesis: 3, 0
- Alanine, aspartate and glutamate metabolism: 3, 0
- Carbon fixation pathways in prokaryotes: 3, 0
- Methane metabolism: 3, 0
- Riboflavin metabolism: 3, 0
- Amino sugar and nucleotide sugar metabolism: 3, 0
- Galactose metabolism: 3, 0
- D-Arginine and D-ornithine metabolism: 3, 0
- catechol degradation to beta-ketoadipate: 2, 0
- C5-Branched dibasic acid metabolism: 2, 0
- Spodoptera littoralis pheromone biosynthesis: 2, 0
- Carbon fixation in photosynthetic organisms: 2, 0
- Valine, leucine and isoleucine degradation: 2, 0
- Primary bile acid biosynthesis: 2, 0
- Chlorocyclohexane and chlorobenzene degradation: 2, 0
- bile acid biosynthesis, neutral pathway: 2, 0
- Fatty acid elongation: 2, 0
- Valine, leucine and isoleucine biosynthesis: 2, 0
- Insect hormone biosynthesis: 2, 0
- Styrene degradation: 2, 0
- D-Glutamine and D-glutamate metabolism: 2, 0
- Butirosin and neomycin biosynthesis: 2, 0
- Biosynthesis of unsaturated fatty acids: 2, 0
- Flavonoid biosynthesis: 2, 0
- Synthesis and degradation of ketone bodies: 2, 0
- 1,2-propanediol biosynthesis from lactate (engineered): 1, 0
- Biosynthesis of siderophore group nonribosomal peptides: 1, 0
- acetyl-CoA biosynthesis II (NADP-dependent pyruvate dehydrogenase): 1, 0
- Polyketide sugar unit biosynthesis: 1, 0
- Glutathione metabolism: 1, 0
- L-proline biosynthesis IV: 1, 0
- Phosphonate and phosphinate metabolism: 1, 0
- D-sorbitol biosynthesis I: 1, 0
- Terpenoid backbone biosynthesis: 1, 0
- Sphingolipid metabolism: 1, 0
- Tropane, piperidine and pyridine alkaloid biosynthesis: 1, 0
- Cyanoamino acid metabolism: 1, 0
- Arachidonic acid metabolism: 1, 0
- L-tryptophan degradation VIII (to tryptophol): 1, 0
- mannitol degradation II: 1, 0
- sorbitol biosynthesis II: 1, 0
- TCA cycle IV (2-oxoglutarate decarboxylase): 1, 0
- L-lysine degradation VI: 1, 0
- L-proline biosynthesis II (from arginine): 1, 0
- Taurine and hypotaurine metabolism: 1, 0
- Ubiquinone and other terpenoid-quinone biosynthesis: 1, 0
- N-methyl-Δ1-pyrrolinium cation biosynthesis: 1, 0
- alliin metabolism: 1, 0
- Citrate cycle (TCA cycle): 1, 0
- L-glutamate degradation V (via hydroxyglutarate): 1, 0
- glycine betaine biosynthesis IV (from glycine): 1, 0
- Biotin metabolism: 1, 0
- 4-hydroxyphenylacetate degradation: 1, 0
- Starch and sucrose metabolism: 1, 0
- Glycerolipid metabolism: 1, 0
- superpathway of purines degradation in plants: 1, 0
- L-arginine degradation XI: 1, 0
- ophiobolin F biosynthesis: 1, 0
- cyanurate degradation: 1, 0
- superpathway of pentose and pentitol degradation: 1, 0

Biomass reaction ECOLI_1_Biomass: H2O [cytosol] + ATP [cytosol] + NAD [cytosol] + NADP [cytosol] + CoA [cytosol] + FAD [cytosol] + Pyridoxal phosphate [cytosol] + S-Adenosyl-L-methionine [cytosol] + Fe2+ [cytosol] + L-Glutamate [cytosol] + Heme [cytosol] + Manganese [cytosol] + Glycine [cytosol] + Zn2+ [cytosol] + L-Alanine [cytosol] + GTP [cytosol] + L-Lysine [cytosol] + L-Aspartate [cytosol] + Sulfate [cytosol] + L-Arginine [cytosol] + CTP [cytosol] + L-Glutamine [cytosol] + L-Serine [cytosol] + TPP [cytosol] + L-Methionine [cytosol] + UTP [cytosol] + Ca2+ [cytosol] + L-Tryptophan [cytosol] + L-Phenylalanine [cytosol] + L-Tyrosine [cytosol] + L-Cysteine [cytosol] + Tetrahydrofolate [cytosol] + C00115 [cytosol] + L-Leucine [cytosol] + dATP [cytosol] + L-Histidine [cytosol] + 5-10-Methylenetetrahydrofolate [cytosol] + L-Proline [cytosol] + L-Asparagine [cytosol] + Co2+ [cytosol] + L-Valine [cytosol] + L-Threonine [cytosol] + 10-Formyltetrahydrofolate [cytosol] + K+ [cytosol] + Riboflavin [cytosol] + dGTP [cytosol] + Mg [cytosol] + L-Isoleucine [cytosol] + dCTP [cytosol] + TTP [cytosol] + Siroheme [cytosol] + NH3 [cytosol] + C03543 [cytosol] + 2-Octaprenyl-6-hydroxyphenol [cytosol] + kdo2-lipid iva [extracellular space] + Molybdate [cytosol] + cu2 [cytosol] + fe3 [cytosol] + murein5px4p [periplasm] + Phosphatidylethanolamine (dihexadecanoyl, n-C16:0) [cytosol] + pe160 [periplasm] + Phosphatidylethanolamine (dihexadec-9enoyl, n-C16:1) [cytosol] + pe161 [periplasm] => ADP [cytosol] + Phosphate [cytosol] + PPi [cytosol] + H+ [cytosol]

Biomass reaction E. coli biomass objective function (iJO1366) - WT - with 53.95 GAM estimate: 0.000223 2-Demethylmenaquinol 8 [cytosol] + 2.5e-05 [2Fe-2S] iron-sulfur cluster [cytosol] + 0.000248 [4Fe-4S] iron-sulfur cluster [cytosol] + 48.7529 H2O [cytosol] + 54.12 ATP [cytosol] + 0.001787 NAD [cytosol] + 4.5e-05 NADH [cytosol] + 0.000335 NADPH [cytosol] + 0.000112 NADP [cytosol] + 0.000168 CoA [cytosol] + 0.000223 FAD [cytosol] + 0.000223 Pyridoxal phosphate [cytosol] + 0.000223 S-Adenosyl-L-methionine [cytosol] + 0.006388 Fe2+ [cytosol] + 0.000279 Acetyl-CoA [cytosol] + 0.255712 L-Glutamate [cytosol] + 0.000223 Heme [cytosol] + 0.000658 Manganese [cytosol] + 0.595297 Glycine [cytosol] + 0.000324 Zn2+ [cytosol] + 0.499149 L-Alanine [cytosol] + 0.209121 GTP [cytosol] + 0.333448 L-Lysine [cytosol] + 0.234232 L-Aspartate [cytosol] + 0.000223 GSH [cytosol] + 0.004126 Sulfate [cytosol] + 0.28742 L-Arginine [cytosol] + 0.129799 CTP [cytosol] + 0.255712 L-Glutamine [cytosol] + 0.209684 L-Serine [cytosol] + 0.000223 TPP [cytosol] + 0.149336 L-Methionine [cytosol] + 0.140101 UTP [cytosol] + 0.004952 Ca2+ [cytosol] + 0.055234 L-Tryptophan [cytosol] + 0.180021 L-Phenylalanine [cytosol] + 0.133993 L-Tyrosine [cytosol] + 3.1e-05 Malonyl-CoA [cytosol] + 9.8e-05 Succinyl-CoA [cytosol] + 0.088988 L-Cysteine [cytosol] + 0.000223 Tetrahydrofolate [cytosol] + 2e-06 btn [cytosol] + 0.437778 L-Leucine [cytosol] + 0.024805 dATP [cytosol] + 0.03327 Putrescine [cytosol] + 0.092056 L-Histidine [cytosol] + 0.000223 5-10-Methylenetetrahydrofolate [cytosol] + 0.214798 L-Proline [cytosol] + 0.234232 L-Asparagine [cytosol] + 2.4e-05 Co2+ [cytosol] + 0.154187 glycogen [cytosol] + 0.411184 L-Valine [cytosol] + 0.246506 L-Threonine [cytosol] + 0.000223 adocbl [cytosol] + 0.000223 10-Formyltetrahydrofolate [cytosol] + 0.18569 K+ [cytosol] + 0.000223 chor [cytosol] + 0.000223 Riboflavin [cytosol] + 0.025612 dGTP [cytosol] + 0.000307 ni2 [cytosol] + 0.008253 Mg [cytosol] + 0.006744 Spermidine [cytosol] + 0.000223 QH2 [cytosol] + 0.282306 L-Isoleucine [cytosol] + 0.000223 5mthf [cytosol] + 0.025612 dCTP [cytosol] + 0.024805 TTP [cytosol] + 0.004952 cl [cytosol] + 0.000223 Siroheme [cytosol] + 0.012379 NH3 [cytosol] + 5.5e-05 udcpdp [cytosol] + 0.000223 Menaquinol [cytosol] + 7e-06 Molybdate [cytosol] + 0.000116 Bis-molybdopterin guanine dinucleotide [cytosol] + 0.002944 clpn160 [periplasm] + 0.00229 clpn161 [periplasm] + 0.00118 clpn181 [periplasm] + 0.008151 colipa [extracellular space] + 0.000674 cu2 [cytosol] + 0.000223 Enterochelin [cytosol] + 0.007428 fe3 [cytosol] + 0.000223 Heme O C49H56FeN4O5 [cytosol] + 3e-06 Lipoate (protein bound) [cytosol] + 7e-06 Molybdopterin cytosine dinucleotide [cytosol] + 7e-06 Molybdopterin guanine dinucleotide [cytosol] + 0.001345 murein3p3p [periplasm] + 0.000605 murein3px4p [periplasm] + 0.005381 murein4p4p [periplasm] + 0.005448 murein4px4p [periplasm] + 0.000673 murein4px4px4p [periplasm] + 0.012366 Phosphatidylethanolamine (dihexadecanoyl, n-C16:0) [cytosol] + 0.031798 pe160 [periplasm] + 0.009618 Phosphatidylethanolamine (dihexadec-9enoyl, n-C16:1) [cytosol] + 0.024732 pe161 [periplasm] + 0.004957 Phosphatidylethanolamine (dioctadec-11-enoyl, n-C18:1) [cytosol] + 0.012747 pe181 [periplasm] + 0.005707 Phosphatidylglycerol (dihexadecanoyl, n-C16:0) [cytosol] + 0.004892 pg160 [periplasm] + 0.004439 Phosphatidylglycerol (dihexadec-9-enoyl, n-C16:1) [cytosol] + 0.003805 pg161 [periplasm] + 0.002288 Phosphatidylglycerol (dioctadec-11-enoyl, n-C18:1) [cytosol] + 0.001961 pg181 [periplasm] => 53.95 ADP [cytosol] + 53.9459 Phosphate [cytosol] + 0.749831 PPi [cytosol] + 53.95 H+ [cytosol]